One subsystem of AGORA2 Salmonella enterica subsp enterica serovar Typhimurium str D23580, a genome-scale metabolic model of Salmonella enterica subsp enterica serovar Typhimurium str D23580, version 2.01: 11 reactions and 2 genes.

1. 5-aminosalicylic acid acetylation
   5-Aminosalicylic Acid (Mesalamine) + Acetyl-CoA => N-Acetyl-5-Aminosalicylic Acid + CoA  (cytosol)
   Genes: 568708.3.1658_48.peg

2. Chloramphenicol Microbiota nitroreduction, periplasmatic
   Chloramphenicol [periplasm] + H+ [cytosol] + NADPH [cytosol] <=> H2O [cytosol] + NADP+ [cytosol] + Nitrosochloramphenicol [periplasm]

3. Cytochrome Cbb3 oxidase (Ubiquinol), periplasmatic
   4 H+ [cytosol] + 0.5 O2 [cytosol] + Ubiquinol-8 [cytosol] => H2O [cytosol] + 4 H+ [periplasm] + Ubiquinone-8 [cytosol]

4. Clonazepam Microbiota nitroreduction, periplasmatic
   Clonazepam [periplasm] + 3 H+ [cytosol] + 3 NADPH [cytosol] <=> 7-Aminoclonazepam [periplasm] + 2 H2O [cytosol] + 3 NADP+ [cytosol]

5. Cytosine Deaminase (5-Fluorocytosine)
   5-Fluorocytosine + H2O + H+ => 5-Fluorouracil + Ammonium  (cytosol)
   Genes: 568708.3.3552.peg

6. H+/K+ Gastric/Non-Gastric P-ATPase And ABC ATPase, periplasmatic, EC 3.6.3.10, 3.6.3.12
   ATP [cytosol] + H2O [cytosol] + potassium [periplasm] => ADP [cytosol] + H+ [periplasm] + potassium [cytosol] + phosphate [cytosol]

7. 5-aminosalicylic acid acetylation
   Acetyl-CoA + Isoniazid <=> N-Acetylisoniazid + CoA  (cytosol)
   Genes: 568708.3.1658_48.peg

8. Nitrazepam Microbiota nitroreduction, periplasmatic
   3 H+ [periplasm] + 3 NADPH [cytosol] + Nitrazepam, Benzalin, Neozepam [periplasm] <=> 7-Amino Nitrozepam [periplasm] + 2 H2O [periplasm] + 3 NADP+ [cytosol]

9. Selenate reductase (2-demethylmenaquinone), periplasmatic
   2-Demethylmenaquinol 8 [cytosol] + selenate [periplasm] => 2-Demethylmenaquinone 8 [cytosol] + H2O [periplasm] + selenite [periplasm]

10. Selenate reductase (Menaquinol), periplasmatic
   Menaquinol 8 [cytosol] + selenate [periplasm] => H2O [periplasm] + Menaquinone 8 [cytosol] + selenite [periplasm]

11. NAD(P) transhydrogenase, periplasmatic, EC 1.6.1.1
   2 H+ [periplasm] + NADH [cytosol] + NADP+ [cytosol] => 2 H+ [cytosol] + NAD+ [cytosol] + NADPH [cytosol]

Genes: 568708.3.1658_48.peg, 568708.3.3552.peg

Subsystem: Drug metabolism